NAD salvage pathway II (PNC IV cycle) in an organism or community that the file does not name
Subsystem of output_orthofinder_from_HS (PaulineGHG/aucomana), a genome-scale metabolic model of an organism or community that the file does not name. It holds 3 reactions and 3 genes.

1. NADH pyrophosphatase
   NAD+ + H2O → AMP + β-nicotinamide D-ribonucleotide + 2 H+  (cytosol)
   Genes: EC042_4363

2. nicotinate (nicotinamide) nucleotide adenylyltransferase
   ATP + H+ + β-nicotinate D-ribonucleotide → nicotinate adenine dinucleotide + diphosphate  (cytosol)
   Genes: EC042_0674

3. NAD+ synthetase
   nicotinate adenine dinucleotide + ammonium + ATP → H+ + AMP + diphosphate + NAD+  (cytosol)
   Genes: EC042_1905

Genes: EC042_1905, EC042_4363, EC042_0674